One subsystem of Imatm1 (ssbio/Alveolar-Macrophage), a genome-scale metabolic model of Homo sapiens: 1220 reactions and 278 genes (part 2 of 5).

209. MAR08846
   dehydroascorbic acid [cytosol] ⇌ dehydroascorbic acid [extracellular]
   Genes: SLC2A3 or SLC2A1 or SLC2A4

210. MAR08852
   testosterone [cytosol] ⇌ testosterone [extracellular]

211. MAR08854
   thromboxane A2 [cytosol] ⇌ thromboxane A2 [extracellular]

212. MAR08866
   19-hydroxytestosterone [cytosol] ⇌ 19-hydroxytestosterone [extracellular]

213. MAR08869
   aflatoxin B1-exo-8,9-epoxide [cytosol] ⇌ aflatoxin B1-exo-8,9-epoxide [extracellular]

214. MAR08870
   estradiol-17beta [cytosol] ⇌ estradiol-17beta [extracellular]

215. MAR08878
   globoside [cytosol] ⇌ globoside [extracellular]

216. MAR08889
   betaine [extracellular] + 2 Na+ [extracellular] → betaine [cytosol] + 2 Na+ [cytosol]
   Genes: SLC6A12

217. MAR08893
   glycerate [cytosol] → glycerate [extracellular]

218. MAR08905
   4-hydroxy-17beta-estradiol [cytosol] ⇌ 4-hydroxy-17beta-estradiol [extracellular]

219. MAR08924
   iodide [extracellular] + 2 Na+ [extracellular] → iodide [cytosol] + 2 Na+ [cytosol]
   Genes: SLC5A5

220. MAR06990
   iodide [cytosol] ⇌ iodide [endoplasmic reticulum]

221. MAR08927
   (1R,2S)-naphthalene 1,2-oxide [cytosol] ⇌ (1R,2S)-naphthalene 1,2-oxide [extracellular]

222. MAR08931
   progesterone [cytosol] ⇌ progesterone [extracellular]

223. MAR09189
   glycodeoxycholate [cytosol] ⇌ glycodeoxycholate [extracellular]

224. MAR09618
   1-methylnicotinamide [cytosol] ⇌ 1-methylnicotinamide [extracellular]
   Genes: SLC22A2 or SLC22A1

225. MAR09636
   L-iduronic acid [cytosol] → L-iduronic acid [extracellular]

226. MAR09638
   4-aminobutanal [cytosol] ⇌ 4-aminobutanal [extracellular]

227. MAR09641
   sphingosine [cytosol] ⇌ sphingosine [extracellular]

228. MAR09649
   coproporphyrin I [cytosol] ⇌ coproporphyrin I [extracellular]

229. MAR09650
   coproporphyrin III [cytosol] ⇌ coproporphyrin III [extracellular]

230. MAR09720
   dolichol [cytosol] → dolichol [extracellular]

231. MAR08071
   (S)-3-sulfolactate [cytosol] → (S)-3-sulfolactate [extracellular]

232. MAR04312
   D-glucitol [cytosol] ⇌ D-glucitol [extracellular]
   Genes: ARCN1 or COPE or COPB1 or COPG2 or COPG1 or COPB2

233. MAR08428
   creatine [cytosol] → creatine [mitochondria]

234. MAR08430
   creatine-phosphate [mitochondria] → creatine-phosphate [cytosol]

235. MAR09015
   SAM [cytosol] → SAM [mitochondria]
   Genes: SLC25A26
   Evidence: PMID 14674884

236. MAR00166
   pentanoyl-CoA [cytosol] ⇌ pentanoyl-CoA [mitochondria]

237. MAR00169
   hexanoyl-CoA [cytosol] ⇌ hexanoyl-CoA [mitochondria]
   Genes: DBI

238. MAR00172
   heptanoyl-CoA [cytosol] ⇌ heptanoyl-CoA [mitochondria]

239. MAR00175
   octanoyl-CoA [cytosol] ⇌ octanoyl-CoA [mitochondria]

240. MAR00182
   decanoyl-CoA [cytosol] ⇌ decanoyl-CoA [mitochondria]

241. MAR00185
   undecanoyl-CoA [cytosol] ⇌ undecanoyl-CoA [mitochondria]

242. MAR00578
   acyl-CoA pool [cytosol] → acyl-CoA pool [mitochondria]
   Evidence: PMID 1550861

243. MAR00962
   5(S)-HPETE [cytosol] ⇌ 5(S)-HPETE [mitochondria]

244. MAR01145
   5-oxo-6-trans-LTB4 [cytosol] ⇌ 5-oxo-6-trans-LTB4 [mitochondria]

245. MAR01173
   3-oxo-10(R)-hydroxy-octadeca-(6E,8E,12Z)-trienoate [cytosol] ⇌ 3-oxo-10(R)-hydroxy-octadeca-(6E,8E,12Z)-trienoate [mitochondria]

246. MAR01187
   5-oxo-(6E)-12-epi-LTB4 [cytosol] ⇌ 5-oxo-(6E)-12-epi-LTB4 [mitochondria]

247. MAR01267
   10,11-dihydro-LTB4-CoA [cytosol] → 10,11-dihydro-LTB4-CoA [mitochondria]

248. MAR01284
   10,11-dihydro-12-epi-LTB4 [cytosol] ⇌ 10,11-dihydro-12-epi-LTB4 [mitochondria]

249. MAR01602
   5beta-cholestan-3alpha,7alpha,12alpha-triol [cytosol] ⇌ 5beta-cholestan-3alpha,7alpha,12alpha-triol [mitochondria]
   Evidence: PMID 12543708

250. MAR01915
   cholesterol [cytosol] ⇌ cholesterol [mitochondria]

251. MAR05046
   cholesterol [lysosome] ⇌ cholesterol [mitochondria]
   Genes: STARD3

252. Cholesterol Intracellular Transport
   cholesterol [endoplasmic reticulum] ⇌ cholesterol [mitochondria]
   Evidence: PMID 12370263, 12770731

253. MAR01925
   cholesterol-STAR [cytosol] ⇌ cholesterol-STAR [mitochondria]

254. MAR01997
   cortisol [cytosol] ⇌ cortisol [mitochondria]

255. MAR02065
   estrone-2,3-quinone [cytosol] ⇌ estrone-2,3-quinone [mitochondria]

256. MAR02080
   estrone-3,4-quinone [cytosol] ⇌ estrone-3,4-quinone [mitochondria]

257. MAR02094
   17beta-estradiol-3,4-quinone [cytosol] + H+ [inner mitochondria] → 17beta-estradiol-3,4-quinone [mitochondria] + H+ [mitochondria]

258. MAR02105
   17beta-estradiol-2,3-quinone [cytosol] ⇌ 17beta-estradiol-2,3-quinone [mitochondria]

259. MAR03762
   2-methyl-3-oxopropanoate [cytosol] ⇌ 2-methyl-3-oxopropanoate [mitochondria]

260. MAR03789
   methylmalonate [cytosol] ⇌ methylmalonate [mitochondria]

261. MAR03946
   H2O2 [cytosol] ⇌ H2O2 [mitochondria]

262. MAR04874
   NH3 [cytosol] ⇌ NH3 [mitochondria]
   Evidence: PMID 3888072

263. MAR04898
   O2 [cytosol] ⇌ O2 [mitochondria]

264. MAR04905
   ATP [cytosol] + Pi [mitochondria] → ATP [mitochondria] + Pi [cytosol]
   Evidence: PMID 8132483

265. MAR04914
   CoA [cytosol] ⇌ CoA [mitochondria]
   Genes: SLC25A16 or SLC25A42
   Evidence: PMID 14598172, 19429682

266. MAR04922
   CO2 [cytosol] ⇌ CO2 [mitochondria]
   Evidence: PMID 3888072, 911815

267. MAR04951
   urea [cytosol] ⇌ urea [mitochondria]
   Genes: AQP9
   Evidence: PMID 10505683, 10747366, 11546670, 12571750, 12856182, 8514890, 9124577

268. MAR04953
   beta-alanine [cytosol] ⇌ beta-alanine [mitochondria]
   Evidence: PMID 10721894, 11787643, 12269802, 12504794, 16955229, 17401668, 18599538, 3132542, 487087, 551321, 6418146, 7731061, 8010975, 8382624, 8654117, 8899554, 911815, 917262

269. MAR04997
   deoxyguanosine [cytosol] → deoxyguanosine [mitochondria]
   Genes: SLC29A1 or SLC29A2
   Evidence: PMID 12006583, 16595656, 17187757, 3566277

270. MAR04998
   dGMP [mitochondria] → dGMP [cytosol]

271. MAR05015
   (R)-3-hydroxybutanoate [mitochondria] + H+ [inner mitochondria] → (R)-3-hydroxybutanoate [cytosol] + H+ [mitochondria]

272. MAR06029
   (R)-3-hydroxybutanoate [cytosol] + AKG [extracellular] ⇌ (R)-3-hydroxybutanoate [extracellular] + AKG [cytosol]
   Genes: SLC16A8 or SLC16A6 or SLC16A7 or SLC16A3 or SLC16A1 or SLC16A4 or SLC16A5
   Evidence: PMID 12739169

273. MAR06036
   (R)-3-hydroxybutanoate [cytosol] + acetate [extracellular] ⇌ (R)-3-hydroxybutanoate [extracellular] + acetate [cytosol]
   Genes: SLC16A8 or SLC16A6 or SLC16A7 or SLC16A3 or SLC16A1 or SLC16A4 or SLC16A5
   Evidence: PMID 12739169

274. MAR06041
   (R)-3-hydroxybutanoate [cytosol] + formate [extracellular] ⇌ (R)-3-hydroxybutanoate [extracellular] + formate [cytosol]
   Genes: SLC16A8 or SLC16A6 or SLC16A7 or SLC16A3 or SLC16A1 or SLC16A4 or SLC16A5
   Evidence: PMID 12739169

275. MAR06045
   (R)-3-hydroxybutanoate [cytosol] + propanoate [extracellular] ⇌ (R)-3-hydroxybutanoate [extracellular] + propanoate [cytosol]
   Genes: SLC16A8 or SLC16A6 or SLC16A7 or SLC16A3 or SLC16A1 or SLC16A4 or SLC16A5
   Evidence: PMID 12739169

276. MAR06047
   (R)-3-hydroxybutanoate [cytosol] + acetoacetate [extracellular] ⇌ (R)-3-hydroxybutanoate [extracellular] + acetoacetate [cytosol]
   Genes: SLC16A8 or SLC16A6 or SLC16A7 or SLC16A3 or SLC16A1 or SLC16A4 or SLC16A5
   Evidence: PMID 12739169

277. MAR06050
   (R)-3-hydroxybutanoate [cytosol] + L-lactate [extracellular] ⇌ (R)-3-hydroxybutanoate [extracellular] + L-lactate [cytosol]
   Genes: SLC16A8 or SLC16A6 or SLC16A7 or SLC16A3 or SLC16A1 or SLC16A4 or SLC16A5
   Evidence: PMID 12739169

278. MAR06052
   (R)-3-hydroxybutanoate [cytosol] + butyrate [extracellular] ⇌ (R)-3-hydroxybutanoate [extracellular] + butyrate [cytosol]
   Genes: SLC16A8 or SLC16A6 or SLC16A7 or SLC16A3 or SLC16A1 or SLC16A4 or SLC16A5
   Evidence: PMID 12739169

279. MAR06053
   (R)-3-hydroxybutanoate [cytosol] + retinoate [extracellular] ⇌ (R)-3-hydroxybutanoate [extracellular] + retinoate [cytosol]
   Genes: SLC16A8 or SLC16A6 or SLC16A7 or SLC16A3 or SLC16A1 or SLC16A4 or SLC16A5
   Evidence: PMID 12739169

280. MAR06054
   (R)-3-hydroxybutanoate [cytosol] + 2-hydroxybutyrate [extracellular] ⇌ (R)-3-hydroxybutanoate [extracellular] + 2-hydroxybutyrate [cytosol]
   Genes: SLC16A8 or SLC16A6 or SLC16A7 or SLC16A3 or SLC16A1 or SLC16A4 or SLC16A5
   Evidence: PMID 12739169

281. MAR06006
   2-hydroxybutyrate [cytosol] + acetoacetate [extracellular] ⇌ 2-hydroxybutyrate [extracellular] + acetoacetate [cytosol]
   Genes: SLC16A8 or SLC16A6 or SLC16A7 or SLC16A3 or SLC16A1 or SLC16A4 or SLC16A5
   Evidence: PMID 12739169

282. MAR06007
   2-hydroxybutyrate [cytosol] + pyruvate [extracellular] ⇌ 2-hydroxybutyrate [extracellular] + pyruvate [cytosol]
   Genes: SLC16A8 or SLC16A6 or SLC16A7 or SLC16A3 or SLC16A1 or SLC16A4 or SLC16A5
   Evidence: PMID 12739169

283. MAR06008
   2-hydroxybutyrate [cytosol] + acetate [extracellular] ⇌ 2-hydroxybutyrate [extracellular] + acetate [cytosol]
   Genes: SLC16A8 or SLC16A6 or SLC16A7 or SLC16A3 or SLC16A1 or SLC16A4 or SLC16A5
   Evidence: PMID 12739169

284. MAR06009
   2-hydroxybutyrate [cytosol] + formate [extracellular] ⇌ 2-hydroxybutyrate [extracellular] + formate [cytosol]
   Genes: SLC16A8 or SLC16A6 or SLC16A7 or SLC16A3 or SLC16A1 or SLC16A4 or SLC16A5
   Evidence: PMID 12739169

285. MAR06010
   2-hydroxybutyrate [cytosol] + propanoate [extracellular] ⇌ 2-hydroxybutyrate [extracellular] + propanoate [cytosol]
   Genes: SLC16A8 or SLC16A6 or SLC16A7 or SLC16A3 or SLC16A1 or SLC16A4 or SLC16A5
   Evidence: PMID 12739169

286. MAR06011
   2-hydroxybutyrate [cytosol] + L-lactate [extracellular] ⇌ 2-hydroxybutyrate [extracellular] + L-lactate [cytosol]
   Genes: SLC16A8 or SLC16A6 or SLC16A7 or SLC16A3 or SLC16A1 or SLC16A4 or SLC16A5
   Evidence: PMID 12739169

287. MAR06012
   2-hydroxybutyrate [cytosol] + butyrate [extracellular] ⇌ 2-hydroxybutyrate [extracellular] + butyrate [cytosol]
   Genes: SLC16A8 or SLC16A6 or SLC16A7 or SLC16A3 or SLC16A1 or SLC16A4 or SLC16A5
   Evidence: PMID 12739169

288. MAR06013
   2-hydroxybutyrate [cytosol] + retinoate [extracellular] ⇌ 2-hydroxybutyrate [extracellular] + retinoate [cytosol]
   Genes: SLC16A8 or SLC16A6 or SLC16A7 or SLC16A3 or SLC16A1 or SLC16A4 or SLC16A5
   Evidence: PMID 12739169

289. MAR06030
   2-hydroxybutyrate [cytosol] + AKG [extracellular] ⇌ 2-hydroxybutyrate [extracellular] + AKG [cytosol]
   Genes: SLC16A8 or SLC16A6 or SLC16A7 or SLC16A3 or SLC16A1 or SLC16A4 or SLC16A5
   Evidence: PMID 12739169

290. MAR08075
   2-hydroxybutyrate [extracellular] + H+ [extracellular] → 2-hydroxybutyrate [cytosol] + H+ [cytosol]
   Genes: SLC16A7 or SLC16A3 or SLC16A1

291. MAR06014
   AKG [cytosol] + pyruvate [extracellular] ⇌ AKG [extracellular] + pyruvate [cytosol]
   Genes: SLC16A8 or SLC16A6 or SLC16A7 or SLC16A3 or SLC16A1 or SLC16A4 or SLC16A5
   Evidence: PMID 12739169

292. MAR04933
   AKG [extracellular] + Na+ [extracellular] → AKG [cytosol] + Na+ [cytosol]
   Genes: SLC25A19
   Evidence: PMID 11287335, 11327718

293. MAR06022
   acetate [extracellular] + AKG [cytosol] ⇌ acetate [cytosol] + AKG [extracellular]
   Genes: SLC16A8 or SLC16A6 or SLC16A7 or SLC16A3 or SLC16A1 or SLC16A4 or SLC16A5
   Evidence: PMID 12739169

294. MAR06001
   acetate [cytosol] + acetoacetate [extracellular] ⇌ acetate [extracellular] + acetoacetate [cytosol]
   Genes: SLC16A8 or SLC16A6 or SLC16A7 or SLC16A3 or SLC16A1 or SLC16A4 or SLC16A5
   Evidence: PMID 12739169

295. MAR06015
   acetate [cytosol] + pyruvate [extracellular] ⇌ acetate [extracellular] + pyruvate [cytosol]
   Genes: SLC16A8 or SLC16A6 or SLC16A7 or SLC16A3 or SLC16A1 or SLC16A4 or SLC16A5
   Evidence: PMID 12739169

296. MAR06031
   acetate [cytosol] + formate [extracellular] ⇌ acetate [extracellular] + formate [cytosol]
   Genes: SLC16A8 or SLC16A6 or SLC16A7 or SLC16A3 or SLC16A1 or SLC16A4 or SLC16A5
   Evidence: PMID 12739169

297. MAR06032
   acetate [cytosol] + propanoate [extracellular] ⇌ acetate [extracellular] + propanoate [cytosol]
   Genes: SLC16A8 or SLC16A6 or SLC16A7 or SLC16A3 or SLC16A1 or SLC16A4 or SLC16A5
   Evidence: PMID 12739169

298. MAR06033
   acetate [extracellular] + L-lactate [cytosol] ⇌ acetate [cytosol] + L-lactate [extracellular]
   Genes: SLC16A8 or SLC16A6 or SLC16A7 or SLC16A3 or SLC16A1 or SLC16A4 or SLC16A5
   Evidence: PMID 12739169

299. MAR06034
   acetate [cytosol] + butyrate [extracellular] ⇌ acetate [extracellular] + butyrate [cytosol]
   Genes: SLC16A8 or SLC16A6 or SLC16A7 or SLC16A3 or SLC16A1 or SLC16A4 or SLC16A5
   Evidence: PMID 12739169

300. MAR06035
   acetate [cytosol] + retinoate [extracellular] ⇌ acetate [extracellular] + retinoate [cytosol]
   Genes: SLC16A8 or SLC16A6 or SLC16A7 or SLC16A3 or SLC16A1 or SLC16A4 or SLC16A5
   Evidence: PMID 12739169

301. MAR06005
   acetoacetate [cytosol] + retinoate [extracellular] ⇌ acetoacetate [extracellular] + retinoate [cytosol]
   Genes: SLC16A8 or SLC16A6 or SLC16A7 or SLC16A3 or SLC16A1 or SLC16A4 or SLC16A5
   Evidence: PMID 12739169

302. MAR06000
   acetoacetate [cytosol] + pyruvate [extracellular] ⇌ acetoacetate [extracellular] + pyruvate [cytosol]
   Genes: SLC16A8 or SLC16A6 or SLC16A7 or SLC16A3 or SLC16A1 or SLC16A4 or SLC16A5
   Evidence: PMID 12739169

303. MAR06002
   acetoacetate [cytosol] + formate [extracellular] ⇌ acetoacetate [extracellular] + formate [cytosol]
   Genes: SLC16A8 or SLC16A6 or SLC16A7 or SLC16A3 or SLC16A1 or SLC16A4 or SLC16A5
   Evidence: PMID 12739169

304. MAR06003
   acetoacetate [cytosol] + propanoate [extracellular] ⇌ acetoacetate [extracellular] + propanoate [cytosol]
   Genes: SLC16A8 or SLC16A6 or SLC16A7 or SLC16A3 or SLC16A1 or SLC16A4 or SLC16A5
   Evidence: PMID 12739169

305. MAR06004
   acetoacetate [extracellular] + L-lactate [cytosol] ⇌ acetoacetate [cytosol] + L-lactate [extracellular]
   Genes: SLC16A8 or SLC16A6 or SLC16A7 or SLC16A3 or SLC16A1 or SLC16A4 or SLC16A5
   Evidence: PMID 12739169

306. MAR06025
   acetoacetate [extracellular] + AKG [cytosol] ⇌ acetoacetate [cytosol] + AKG [extracellular]
   Genes: SLC16A8 or SLC16A6 or SLC16A7 or SLC16A3 or SLC16A1 or SLC16A4 or SLC16A5
   Evidence: PMID 12739169

307. MAR06046
   acetoacetate [cytosol] + butyrate [extracellular] ⇌ acetoacetate [extracellular] + butyrate [cytosol]
   Genes: SLC16A8 or SLC16A6 or SLC16A7 or SLC16A3 or SLC16A1 or SLC16A4 or SLC16A5
   Evidence: PMID 12739169

308. MAR00155
   butyrate [extracellular] ⇌ butyrate [cytosol]
   Genes: SLC27A6 or FABP3 or SLC27A1 or CD36 or SLC27A3 or FABP2 or FABP1 or FABP7 or FABP5 or SLC27A4 or FABP6 or FABP4 or FABP12 or FABP9

309. MAR06019
   butyrate [cytosol] + pyruvate [extracellular] ⇌ butyrate [extracellular] + pyruvate [cytosol]
   Genes: SLC16A8 or SLC16A6 or SLC16A7 or SLC16A3 or SLC16A1 or SLC16A4 or SLC16A5
   Evidence: PMID 12739169

310. MAR06039
   butyrate [cytosol] + formate [extracellular] ⇌ butyrate [extracellular] + formate [cytosol]
   Genes: SLC16A8 or SLC16A6 or SLC16A7 or SLC16A3 or SLC16A1 or SLC16A4 or SLC16A5
   Evidence: PMID 12739169

311. MAR06043
   butyrate [cytosol] + propanoate [extracellular] ⇌ butyrate [extracellular] + propanoate [cytosol]
   Genes: SLC16A8 or SLC16A6 or SLC16A7 or SLC16A3 or SLC16A1 or SLC16A4 or SLC16A5
   Evidence: PMID 12739169

312. MAR06048
   butyrate [extracellular] + L-lactate [cytosol] ⇌ butyrate [cytosol] + L-lactate [extracellular]
   Genes: SLC16A8 or SLC16A6 or SLC16A7 or SLC16A3 or SLC16A1 or SLC16A4 or SLC16A5
   Evidence: PMID 12739169

313. MAR06051
   butyrate [cytosol] + retinoate [extracellular] ⇌ butyrate [extracellular] + retinoate [cytosol]
   Genes: SLC16A8 or SLC16A6 or SLC16A7 or SLC16A3 or SLC16A1 or SLC16A4 or SLC16A5
   Evidence: PMID 12739169

314. MAR06020
   pyruvate [cytosol] + retinoate [extracellular] ⇌ pyruvate [extracellular] + retinoate [cytosol]
   Genes: SLC16A8 or SLC16A6 or SLC16A7 or SLC16A3 or SLC16A1 or SLC16A4 or SLC16A5
   Evidence: PMID 12739169

315. MAR06016
   formate [cytosol] + pyruvate [extracellular] ⇌ formate [extracellular] + pyruvate [cytosol]
   Genes: SLC16A8 or SLC16A6 or SLC16A7 or SLC16A3 or SLC16A1 or SLC16A4 or SLC16A5
   Evidence: PMID 12739169

316. MAR06023
   AKG [cytosol] + formate [extracellular] ⇌ AKG [extracellular] + formate [cytosol]
   Genes: SLC16A8 or SLC16A6 or SLC16A7 or SLC16A3 or SLC16A1 or SLC16A4 or SLC16A5
   Evidence: PMID 12739169

317. MAR06024
   AKG [cytosol] + propanoate [extracellular] ⇌ AKG [extracellular] + propanoate [cytosol]
   Genes: SLC16A8 or SLC16A6 or SLC16A7 or SLC16A3 or SLC16A1 or SLC16A4 or SLC16A5
   Evidence: PMID 12739169

318. MAR06026
   AKG [cytosol] + L-lactate [extracellular] ⇌ AKG [extracellular] + L-lactate [cytosol]
   Genes: SLC16A8 or SLC16A6 or SLC16A7 or SLC16A3 or SLC16A1 or SLC16A4 or SLC16A5
   Evidence: PMID 12739169

319. MAR06028
   AKG [cytosol] + retinoate [extracellular] ⇌ AKG [extracellular] + retinoate [cytosol]
   Genes: SLC16A8 or SLC16A6 or SLC16A7 or SLC16A3 or SLC16A1 or SLC16A4 or SLC16A5
   Evidence: PMID 12739169

320. Transport of Kynurenic Acid
   AKG [cytosol] + 4-hydroxy-2-quinolinecarboxylic acid [extracellular] ⇌ 4-hydroxy-2-quinolinecarboxylic acid [cytosol] + AKG [extracellular]
   Genes: SLC22A8 or SLC22A6

321. Transport of Kynurenic Acid
   4-hydroxy-2-quinolinecarboxylic acid [extracellular] ⇌ 4-hydroxy-2-quinolinecarboxylic acid [cytosol]

322. Transport of 2-Oxoadipate by Alpha-Ketoglutarate Antiport, EC 3.1.1.4
   2-oxoadipate [cytosol] + AKG [extracellular] ⇌ AKG [cytosol] + 2-oxoadipate [extracellular]

323. MAR04852
   AKG [cytosol] + malate [mitochondria] ⇌ AKG [mitochondria] + malate [cytosol]
   Genes: SLC25A11
   Evidence: PMID 14598172, 17173541, 18406340, 10585886, 4424886, 4441366, 5099217, 8329439

324. Mitochondrial Carrier (Mc) Tcdb:2.A.29.7.2
   AKG [cytosol] + citrate [mitochondria] ⇌ AKG [mitochondria] + citrate [cytosol]
   Genes: SLC25A1
   Evidence: PMID 14598172, 16919238, 17173541, 18406340, 8132483

325. Mitochondrial Carrier (Mc) Tcdb:2.A.29.7.2
   AKG [cytosol] + cis-aconitate [mitochondria] ⇌ AKG [mitochondria] + cis-aconitate [cytosol]
   Genes: SLC25A1
   Evidence: PMID 14598172, 16919238, 17173541, 18406340, 8132483

326. MAR06276
   cis-aconitate [cytosol] + citrate [mitochondria] ⇌ cis-aconitate [mitochondria] + citrate [cytosol]
   Genes: SLC25A1
   Evidence: PMID 14598172

327. MAR06277
   cis-aconitate [cytosol] + isocitrate [mitochondria] ⇌ cis-aconitate [mitochondria] + isocitrate [cytosol]
   Genes: SLC25A1
   Evidence: PMID 14598172

328. MAR06298
   cis-aconitate [mitochondria] + PEP [cytosol] ⇌ cis-aconitate [cytosol] + PEP [mitochondria]
   Genes: SLC25A1
   Evidence: PMID 14598172

329. Mitochondrial Carrier (Mc) Tcdb:2.A.29.7.2
   cis-aconitate [mitochondria] + malate [cytosol] ⇌ cis-aconitate [cytosol] + malate [mitochondria]
   Genes: SLC25A1
   Evidence: PMID 14598172, 16919238, 17173541, 18406340, 8132483

330. Mitochondrial Carrier (Mc) Tcdb:2.A.29.7.2
   cis-aconitate [mitochondria] + oxalate [cytosol] ⇌ cis-aconitate [cytosol] + oxalate [mitochondria]
   Genes: SLC25A1
   Evidence: PMID 14598172, 16919238, 17173541, 18406340, 8132483

331. Transport of Cis-Aconitate, Extracellular
   cis-aconitate [cytosol] + 3 Na+ [cytosol] ⇌ 3 Na+ [extracellular] + cis-aconitate [extracellular]

332. Mitochondrial Carrier (Mc) Tcdb:2.A.29.7.2
   citrate [mitochondria] + oxalate [cytosol] ⇌ citrate [cytosol] + oxalate [mitochondria]
   Genes: SLC25A1
   Evidence: PMID 14598172, 16919238, 17173541, 18406340, 8132483

333. MAR04971
   citrate [mitochondria] + PEP [cytosol] ⇌ citrate [cytosol] + PEP [mitochondria]
   Genes: SLC25A1
   Evidence: PMID 14598172

334. MAR04972
   citrate [cytosol] + isocitrate [mitochondria] ⇌ citrate [mitochondria] + isocitrate [cytosol]
   Genes: SLC25A1
   Evidence: PMID 14598172

335. MAR04964
   citrate [mitochondria] + H+ [mitochondria] + malate [cytosol] → citrate [cytosol] + H+ [cytosol] + malate [mitochondria]
   Genes: SLC25A1
   Evidence: PMID 14598172, 18406340, 8132483, 16919238, 17173541

336. Citrate Transport, Mitochondrial, EC 4.2.1.56
   citrate [cytosol] + malate [mitochondria] ⇌ citrate [mitochondria] + malate [cytosol]
   Genes: SLC25A1
   Evidence: PMID 14598172

337. Mitochondrial Carrier (Mc) Tcdb:2.A.29.7.2
   citrate [cytosol] + succinate [mitochondria] ⇌ citrate [mitochondria] + succinate [cytosol]
   Genes: SLC25A1
   Evidence: PMID 14598172, 16919238, 17173541, 18406340, 8132483

338. Mitochondrial Carrier (Mc) Tcdb:2.A.29.7.2
   isocitrate [mitochondria] + succinate [cytosol] ⇌ isocitrate [cytosol] + succinate [mitochondria]
   Genes: SLC25A1
   Evidence: PMID 14598172, 16919238, 17173541, 18406340, 8132483

339. MAR06986
   isocitrate [cytosol] ⇌ isocitrate [peroxisome]

340. Mitochondrial Carrier (Mc) Tcdb:2.A.29.7.2
   isocitrate [mitochondria] + malate [cytosol] ⇌ isocitrate [cytosol] + malate [mitochondria]
   Genes: SLC25A1
   Evidence: PMID 14598172, 16919238, 17173541, 18406340, 8132483

341. Mitochondrial Carrier (Mc) Tcdb:2.A.29.7.2
   isocitrate [mitochondria] + oxalate [cytosol] ⇌ isocitrate [cytosol] + oxalate [mitochondria]
   Genes: SLC25A1
   Evidence: PMID 14598172, 16919238, 17173541, 18406340, 8132483

342. Transport of Isocitrate
   isocitrate [extracellular] ⇌ isocitrate [cytosol]

343. MAR03949
   malate [mitochondria] + OAA [cytosol] → malate [cytosol] + OAA [mitochondria]

344. MAR04855
   fumarate [cytosol] + malate [mitochondria] ⇌ fumarate [mitochondria] + malate [cytosol]
   Genes: SLC25A11
   Evidence: PMID 14598172, 17173541, 18406340, 10585886, 4424886, 4441366, 5099217, 8329439

345. Transport Reaction for Malate
   malate [peroxisome] ⇌ malate [cytosol]
   Evidence: PMID 17173541

346. Transport of L-Malate
   malate [extracellular] ⇌ malate [cytosol]

347. MAR07797
   AKG [cytosol] ⇌ AKG [peroxisome]

348. Transport by Oat1/Oat3 into Extracellular Space
   AKG [cytosol] + 5-hydroxytryptophol [extracellular] ⇌ 5-hydroxytryptophol [cytosol] + AKG [extracellular]
   Genes: SLC22A8 or SLC22A6
   Evidence: PMID 14737013

349. MAR06040
   formate [cytosol] + retinoate [extracellular] ⇌ formate [extracellular] + retinoate [cytosol]
   Genes: SLC16A8 or SLC16A6 or SLC16A7 or SLC16A3 or SLC16A1 or SLC16A4 or SLC16A5
   Evidence: PMID 12739169

350. MAR06037
   formate [cytosol] + propanoate [extracellular] ⇌ formate [extracellular] + propanoate [cytosol]
   Genes: SLC16A8 or SLC16A6 or SLC16A7 or SLC16A3 or SLC16A1 or SLC16A4 or SLC16A5
   Evidence: PMID 12739169

351. MAR06038
   formate [extracellular] + L-lactate [cytosol] ⇌ formate [cytosol] + L-lactate [extracellular]
   Genes: SLC16A8 or SLC16A6 or SLC16A7 or SLC16A3 or SLC16A1 or SLC16A4 or SLC16A5
   Evidence: PMID 12739169

352. MAR08871
   formate [cytosol] ⇌ formate [nucleus]

353. MAR05998
   H+ [extracellular] + L-lactate [extracellular] ⇌ H+ [cytosol] + L-lactate [cytosol]
   Genes: SLC16A8 or SLC16A6 or SLC16A7 or SLC16A3 or SLC16A1 or SLC16A4 or SLC16A5
   Evidence: PMID 12739169, 18305372, 11101640, 23935841, 31719150

354. MAR06018
   L-lactate [cytosol] + pyruvate [extracellular] ⇌ L-lactate [extracellular] + pyruvate [cytosol]
   Genes: SLC16A8 or SLC16A6 or SLC16A7 or SLC16A3 or SLC16A1 or SLC16A4 or SLC16A5
   Evidence: PMID 12739169

355. MAR06042
   L-lactate [cytosol] + propanoate [extracellular] ⇌ L-lactate [extracellular] + propanoate [cytosol]
   Genes: SLC16A8 or SLC16A6 or SLC16A7 or SLC16A3 or SLC16A1 or SLC16A4 or SLC16A5
   Evidence: PMID 12739169

356. MAR06049
   L-lactate [cytosol] + retinoate [extracellular] ⇌ L-lactate [extracellular] + retinoate [cytosol]
   Genes: SLC16A8 or SLC16A6 or SLC16A7 or SLC16A3 or SLC16A1 or SLC16A4 or SLC16A5
   Evidence: PMID 12739169

357. Transport of 15-Keto-Prostaglandin F2A, Lactate Antiport, EC 3.1.1.4
   L-lactate [extracellular] + 15-Keto-Prostaglandin F2A [cytosol] ⇌ L-lactate [cytosol] + 15-Keto-Prostaglandin F2A [extracellular]
   Evidence: PMID 11997326

358. Transport of L-Lactate via Diffusion, Mitochondrial, EC 2.3.1.21
   L-lactate [cytosol] → L-lactate [mitochondria]
   Genes: AQP9
   Evidence: PMID 12096044, 16126913, 9733774

359. Transport of Prostaglandin A2, Lactate Antiport
   L-lactate [extracellular] + prostaglandin A2 [cytosol] ⇌ L-lactate [cytosol] + prostaglandin A2 [extracellular]
   Evidence: PMID 11997326

360. Transport of Prostaglandin J2, Lactate Antiport
   L-lactate [extracellular] + prostaglandin J2 [cytosol] ⇌ L-lactate [cytosol] + prostaglandin J2 [extracellular]
   Evidence: PMID 11997326

361. Transport of Prostaglandin E3, Lactate Antiport
   L-lactate [extracellular] + prostaglandin E3 [cytosol] ⇌ L-lactate [cytosol] + prostaglandin E3 [extracellular]
   Evidence: PMID 11997326

362. Transport of 6-Oxo-Prostaglandin F1Alpha, Lactate Antiport
   6-oxo-prostaglandin F1alpha [cytosol] + L-lactate [extracellular] ⇌ L-lactate [cytosol] + 6-oxo-prostaglandin F1alpha [extracellular]
   Evidence: PMID 11997326

363. Transport of 15-Deoxy-Pgd2, Antiport with Lactate
   15-deoxy-PGD2 [cytosol] + L-lactate [extracellular] ⇌ L-lactate [cytosol] + 15-deoxy-PGD2 [extracellular]
   Evidence: PMID 11997326

364. MAR06269
   prostaglandin E3 [cytosol] ⇌ prostaglandin E3 [extracellular]
   Evidence: PMID 12883891, 12856180, 11023036, 1554704, 18021224, 4553030, 793184, 8725559, 8781017, 12739169

365. Transport of Prostaglandin J2, Diffusion
   prostaglandin J2 [cytosol] ⇌ prostaglandin J2 [extracellular]

366. MAR06260
   prostaglandin A2 [cytosol] ⇌ prostaglandin A2 [extracellular]
   Evidence: PMID 12883891, 12856180, 11023036, 1554704, 18021224, 4553030, 793184, 8725559, 8781017, 12739169

367. MAR06044
   propanoate [cytosol] + retinoate [extracellular] ⇌ propanoate [extracellular] + retinoate [cytosol]
   Genes: SLC16A8 or SLC16A6 or SLC16A7 or SLC16A3 or SLC16A1 or SLC16A4 or SLC16A5
   Evidence: PMID 12739169

368. MAR06017
   propanoate [cytosol] + pyruvate [extracellular] ⇌ propanoate [extracellular] + pyruvate [cytosol]
   Genes: SLC16A8 or SLC16A6 or SLC16A7 or SLC16A3 or SLC16A1 or SLC16A4 or SLC16A5
   Evidence: PMID 12739169

369. Propionate Transport, Diffusion
   propanoate [extracellular] → propanoate [cytosol]
   Evidence: PMID 8135845

370. MAR05426
   acetoacetate [cytosol] + pyruvate [mitochondria] ⇌ acetoacetate [mitochondria] + pyruvate [cytosol]

371. MAR04930
   H+ [cytosol] + pyruvate [cytosol] ⇌ H+ [peroxisome] + pyruvate [peroxisome]
   Genes: SLC16A8 or SLC16A6 or SLC16A7 or SLC16A3 or SLC16A1 or SLC16A4 or SLC16A5
   Evidence: PMID 12739169, 18305372

372. MAR08721
   retinoate [cytosol] ⇌ retinoate [extracellular]

373. MAR08722
   retinoate [cytosol] → retinoate [endoplasmic reticulum]

374. Acetate Mitochondrial Transport via Proton Symport, EC 2.1.1.4
   acetate [cytosol] + H+ [cytosol] ⇌ acetate [mitochondria] + H+ [mitochondria]
   Evidence: PMID 10198029, 15755952

375. MAR05043
   Pi [cytosol] + H+ [inner mitochondria] → H+ [mitochondria] + Pi [mitochondria]
   Genes: SLC25A3
   Evidence: PMID 14598172, 18406340, 2670944, 8132483

376. MAR05116
   phenylalanine [mitochondria] + H+ [inner mitochondria] → H+ [mitochondria] + phenylalanine [cytosol]

377. MAR05082
   phenylalanine [cytosol] ⇌ phenylalanine [extracellular]
   Genes: (SLC7A8 and SLC3A2) or SLC7A2 or SLC7A5 or SLC16A10 or SLC36A1 or SLC7A1 or SLC43A1 or SLC7A7 or SLC7A3 or SLC43A2
   Evidence: PMID 12930836, 16288981, 911815, 10049700, 10574970, 11389679, 11557028, 11564694, 12824232, 14574404

378. MAR05463
   glycine [cytosol] + phenylalanine [extracellular] ⇌ glycine [extracellular] + phenylalanine [cytosol]
   Genes: SLC7A5
   Evidence: PMID 14770309, 14770310

379. MAR05076
   glycine [extracellular] → glycine [cytosol]
   Genes: (SLC7A8 and SLC3A2) or SLC7A2 or SLC7A5 or SLC36A1 or SLC7A10 or SLC7A1 or SLC43A1 or SLC7A7 or SLC6A18 or SLC7A3 or SLC43A2
   Evidence: PMID 12930836, 16288981, 911815, 10049700, 10574970, 11389679, 11557028, 11564694, 12824232, 14574404

380. MAR05458
   alanine [cytosol] + glycine [extracellular] ⇌ alanine [extracellular] + glycine [cytosol]
   Genes: SLC7A5 or SLC7A10 or SLC3A2
   Evidence: PMID 14770309, 14770310

381. MAR05077
   alanine [extracellular] → alanine [cytosol]
   Genes: (SLC7A8 and SLC3A2) or SLC7A2 or SLC7A5 or SLC36A1 or SLC7A10 or SLC7A1 or SLC43A1 or SLC7A7 or SLC7A3 or SLC43A2
   Evidence: PMID 12930836, 16288981, 911815, 10049700, 10574970, 11389679, 11557028, 11564694, 12824232, 14574404

382. MAR05473
   alanine [cytosol] + glutamine [extracellular] ⇌ alanine [extracellular] + glutamine [cytosol]
   Genes: SLC7A5 or SLC7A10 or SLC3A2
   Evidence: PMID 14770309, 14770310

383. MAR05474
   alanine [cytosol] + serine [extracellular] ⇌ alanine [extracellular] + serine [cytosol]
   Genes: SLC7A5
   Evidence: PMID 14770309, 14770310

384. MAR05475
   alanine [cytosol] + methionine [extracellular] ⇌ alanine [extracellular] + methionine [cytosol]
   Genes: SLC7A5
   Evidence: PMID 14770309, 14770310

385. MAR05476
   alanine [cytosol] + tryptophan [extracellular] ⇌ alanine [extracellular] + tryptophan [cytosol]
   Genes: SLC7A5
   Evidence: PMID 14770309, 14770310

386. MAR05477
   alanine [cytosol] + phenylalanine [extracellular] ⇌ alanine [extracellular] + phenylalanine [cytosol]
   Genes: SLC7A5
   Evidence: PMID 14770309, 14770310

387. MAR05478
   alanine [cytosol] + tyrosine [extracellular] ⇌ alanine [extracellular] + tyrosine [cytosol]
   Genes: SLC7A5
   Evidence: PMID 14770309, 14770310

388. MAR05479
   alanine [cytosol] + cysteine [extracellular] ⇌ alanine [extracellular] + cysteine [cytosol]
   Genes: SLC7A5
   Evidence: PMID 14770309, 14770310

389. MAR05480
   alanine [cytosol] + leucine [extracellular] ⇌ alanine [extracellular] + leucine [cytosol]
   Genes: SLC7A5
   Evidence: PMID 14770309, 14770310

390. MAR05481
   alanine [cytosol] + proline [extracellular] ⇌ alanine [extracellular] + proline [cytosol]
   Genes: SLC7A5
   Evidence: PMID 14770309, 14770310

391. MAR05482
   alanine [cytosol] + asparagine [extracellular] ⇌ alanine [extracellular] + asparagine [cytosol]
   Genes: SLC7A5
   Evidence: PMID 14770309, 14770310

392. MAR05483
   alanine [cytosol] + valine [extracellular] ⇌ alanine [extracellular] + valine [cytosol]
   Genes: SLC7A5
   Evidence: PMID 14770309, 14770310

393. MAR05484
   alanine [cytosol] + threonine [extracellular] ⇌ alanine [extracellular] + threonine [cytosol]
   Genes: SLC7A5
   Evidence: PMID 14770309, 14770310

394. MAR05485
   alanine [cytosol] + homoserine [extracellular] ⇌ alanine [extracellular] + homoserine [cytosol]
   Genes: SLC7A5
   Evidence: PMID 14770309, 14770310

395. MAR05486
   alanine [cytosol] + isoleucine [extracellular] ⇌ alanine [extracellular] + isoleucine [cytosol]
   Genes: SLC7A5
   Evidence: PMID 14770309, 14770310

396. MAR05092
   isoleucine [cytosol] ⇌ isoleucine [extracellular]
   Genes: (SLC7A8 and SLC3A2) or SLC7A2 or SLC7A5 or SLC36A1 or SLC7A1 or SLC43A1 or SLC7A7 or SLC7A3 or SLC43A2
   Evidence: PMID 12930836, 16288981, 911815, 10049700, 10574970, 11389679, 11557028, 11564694, 12824232, 14574404

397. MAR05472
   glycine [cytosol] + isoleucine [extracellular] ⇌ glycine [extracellular] + isoleucine [cytosol]
   Genes: SLC7A5
   Evidence: PMID 14770309, 14770310

398. MAR05459
   glutamine [cytosol] + glycine [extracellular] ⇌ glutamine [extracellular] + glycine [cytosol]
   Genes: SLC7A5
   Evidence: PMID 14770309, 14770310

399. MAR05078
   glutamine [cytosol] ⇌ glutamine [extracellular]
   Genes: (SLC7A8 and SLC3A2) or SLC7A2 or SLC7A5 or SLC36A1 or SLC7A1 or SLC43A1 or SLC7A7 or SLC7A3 or SLC43A2
   Evidence: PMID 12930836, 16288981, 911815, 10049700, 10574970, 11389679, 11557028, 11564694, 12824232, 14574404

400. MAR05487
   glutamine [cytosol] + serine [extracellular] ⇌ glutamine [extracellular] + serine [cytosol]
   Genes: SLC7A5 or SLC7A10 or SLC3A2
   Evidence: PMID 14770309, 14770310

401. MAR05488
   glutamine [cytosol] + methionine [extracellular] ⇌ glutamine [extracellular] + methionine [cytosol]
   Genes: SLC7A5
   Evidence: PMID 14770309, 14770310

402. MAR05489
   glutamine [cytosol] + tryptophan [extracellular] ⇌ glutamine [extracellular] + tryptophan [cytosol]
   Genes: SLC7A5
   Evidence: PMID 14770309, 14770310

403. MAR05490
   glutamine [cytosol] + phenylalanine [extracellular] ⇌ glutamine [extracellular] + phenylalanine [cytosol]
   Genes: SLC7A5
   Evidence: PMID 14770309, 14770310

404. MAR05491
   glutamine [cytosol] + tyrosine [extracellular] ⇌ glutamine [extracellular] + tyrosine [cytosol]
   Genes: SLC7A5
   Evidence: PMID 14770309, 14770310

405. MAR05493
   glutamine [cytosol] + leucine [extracellular] ⇌ glutamine [extracellular] + leucine [cytosol]
   Genes: SLC7A5
   Evidence: PMID 14770309, 14770310

406. MAR05494
   glutamine [cytosol] + proline [extracellular] ⇌ glutamine [extracellular] + proline [cytosol]
   Genes: SLC7A5
   Evidence: PMID 14770309, 14770310

407. MAR05495
   asparagine [cytosol] + glutamine [extracellular] ⇌ asparagine [extracellular] + glutamine [cytosol]
   Genes: SLC7A5
   Evidence: PMID 14770309, 14770310

408. MAR05088
   asparagine [extracellular] → asparagine [cytosol]
   Genes: (SLC7A8 and SLC3A2) or SLC7A2 or SLC7A5 or SLC36A1 or SLC7A1 or SLC43A1 or SLC7A7 or SLC7A3 or SLC43A2
   Evidence: PMID 12930836, 16288981, 911815, 10049700, 10574970, 11389679, 11557028, 11564694, 12824232, 14574404

409. MAR05468
   asparagine [cytosol] + glycine [extracellular] ⇌ asparagine [extracellular] + glycine [cytosol]
   Genes: SLC7A5
   Evidence: PMID 14770309, 14770310

410. MAR05507
   asparagine [cytosol] + serine [extracellular] ⇌ asparagine [extracellular] + serine [cytosol]
   Genes: SLC7A5
   Evidence: PMID 14770309, 14770310

411. MAR05518
   asparagine [cytosol] + methionine [extracellular] ⇌ asparagine [extracellular] + methionine [cytosol]
   Genes: SLC7A5
   Evidence: PMID 14770309, 14770310

412. MAR05528
   asparagine [cytosol] + tryptophan [extracellular] ⇌ asparagine [extracellular] + tryptophan [cytosol]
   Genes: SLC7A5 or ABCA1
   Evidence: PMID 14770309, 14770310

413. MAR05537
   asparagine [cytosol] + phenylalanine [extracellular] ⇌ asparagine [extracellular] + phenylalanine [cytosol]
   Genes: SLC7A5 or ABCA1
   Evidence: PMID 14770309, 14770310

414. MAR05545
   asparagine [cytosol] + tyrosine [extracellular] ⇌ asparagine [extracellular] + tyrosine [cytosol]
   Genes: SLC7A5
   Evidence: PMID 14770309, 14770310

415. MAR05552
   asparagine [cytosol] + cysteine [extracellular] ⇌ asparagine [extracellular] + cysteine [cytosol]
   Genes: SLC7A5
   Evidence: PMID 14770309, 14770310

416. MAR05558
   asparagine [cytosol] + leucine [extracellular] ⇌ asparagine [extracellular] + leucine [cytosol]
   Genes: SLC7A5
   Evidence: PMID 14770309, 14770310

417. MAR05563
   asparagine [cytosol] + proline [extracellular] ⇌ asparagine [extracellular] + proline [cytosol]
   Genes: SLC7A5
   Evidence: PMID 14770309, 14770310

418. MAR05568
   asparagine [cytosol] + valine [extracellular] ⇌ asparagine [extracellular] + valine [cytosol]
   Genes: SLC7A5
   Evidence: PMID 14770309, 14770310

419. MAR05569
   asparagine [cytosol] + threonine [extracellular] ⇌ asparagine [extracellular] + threonine [cytosol]
   Genes: SLC7A5
   Evidence: PMID 14770309, 14770310

420. MAR05570
   asparagine [cytosol] + homoserine [extracellular] ⇌ asparagine [extracellular] + homoserine [cytosol]
   Genes: SLC7A5
   Evidence: PMID 14770309, 14770310

421. MAR05571
   asparagine [cytosol] + isoleucine [extracellular] ⇌ asparagine [extracellular] + isoleucine [cytosol]
   Genes: SLC7A5
   Evidence: PMID 14770309, 14770310

422. MAR06382
   asparagine [extracellular] + H+ [cytosol] + Na+ [extracellular] → asparagine [cytosol] + H+ [extracellular] + Na+ [cytosol]
   Genes: SLC38A5 or SLC38A1 or SLC38A2 or SLC38A4
   Evidence: PMID 12845534

423. MAR05499
   glutamine [cytosol] + isoleucine [extracellular] ⇌ glutamine [extracellular] + isoleucine [cytosol]
   Genes: SLC7A5
   Evidence: PMID 14770309, 14770310

424. MAR05496
   glutamine [cytosol] + valine [extracellular] ⇌ glutamine [extracellular] + valine [cytosol]
   Genes: SLC7A5
   Evidence: PMID 14770309, 14770310

Subsystem: Transport reactions